ecoli_k12_genome (kshitijtandon/fisabio-gapseq-workshop): phosphate acquisition
Organism: an organism or community that the file does not name
5 reactions and 6 genes.

reaction | equation | compartment | EC | gene rule | PMID
rxn00088_c0: NADP+ 2'-phosphohydrolase | H2O + NADP -> Phosphate + NAD | cytosol | 3.1.3.2 | NP_415500.1 or NP_415522.1 or NP_416280.1 or NP_417224.1 or NP_418479.1 | -
rxn00391_c0: Riboflavin-5-phosphate phosphohydrolase (acid optimum) | H2O + FMN -> Phosphate + Riboflavin | cytosol | 3.1.3.2 | NP_415500.1 or NP_415522.1 or NP_416280.1 or NP_417224.1 or NP_418479.1 | -
rxn00743_c0: Glycerone phosphate phosphohydrolase (alkaline optimum) | H2O + Glycerone-phosphate -> Phosphate + Glycerone | cytosol | 3.1.3.2 | NP_414917.2 or NP_415500.1 or NP_415522.1 or NP_416280.1 or NP_417224.1 or NP_418479.1 | -
rxn01539_c0: thiamin monophosphate phosphohydrolase | H2O + Thiamine phosphate -> Phosphate + Thiamin | cytosol | 3.1.3.2 | NP_414917.2 or NP_415500.1 or NP_415522.1 or NP_416280.1 or NP_417224.1 or NP_418479.1 | -
rxn02166_c0: 4-Nitrophenyl phosphate phosphohydrolase | H2O + 4-Nitrophenyl phosphate -> Phosphate + PNP | cytosol | 3.1.3.2 | NP_414917.2 or NP_415500.1 or NP_415522.1 or NP_416280.1 or NP_417224.1 or NP_418479.1 | -